AGORA2 Escherichia coli KTE6: Aminosugar metabolism
Organism: Escherichia coli KTE6
18 reactions and 34 genes.

1. N-Acetylneuraminate lyase, EC 4.1.3.3
   N-acetylneuraminate => N-acetyl-D-mannosamine + Pyruvate  (cytosol)
   Genes: (WP_000224714.1 or WP_001149834.1 or WCG_RS20275 or WCG_RS21815) or (WP_001149834.1 or WCG_RS20275 or WCG_RS21815 or WP_000224714.1)
   Rhea 23299; KEGG R01811; MetaNetX MNXR95296

2. N-Acetyl-D-Mannosamine Kinase, EC 2.7.1.60
   N-acetyl-D-mannosamine + ATP => N-acetyl-D-mannosamine 6-phosphate(2-) + ADP + H+  (cytosol)
   Genes: WCG_RS21820 or WP_000629094.1 or WP_000209057.1 or WCG_RS20290
   Rhea 25256; KEGG R02705; MetaNetX MNXR95805

3. N-acetylmannosamine 6-phosphate epimerase, EC 5.1.3.9
   N-acetyl-D-mannosamine 6-phosphate(2-) <=> N-acetyl-D-glucosamine 6-phosphate(2-)  (cytosol)
   Genes: WCG_RS20285
   MetaNetX MNXR81674

4. Phosphoacetylglucosamine Mutase, EC 5.4.2.3
   N-acetyl-D-glucosamine 6-phosphate(2-) <=> N-Acetyl-D-glucosamine 1-phosphate  (cytosol)
   Genes: WP_000090646.1 or WCG_RS13980 or WP_000816460.1
   MetaNetX MNXR95250

5. UDP-N-Acetylglucosamine Diphosphorylase, EC 2.7.7.23
   N-Acetyl-D-glucosamine 1-phosphate + H+ + UTP => Diphosphate + UDP-N-acetyl-alpha-D-glucosamine(2-)  (cytosol)
   Genes: 1169327.3.1500_5_4.peg
   MetaNetX MNXR105033

6. UDP-N-acetylglucosamine 2-epimerase, EC 5.1.3.14
   UDP-N-acetyl-alpha-D-glucosamine(2-) <=> UDP-N-acetyl-D-mannosamine  (cytosol)
   Genes: WP_000866670.1 or WCG_RS17210
   MetaNetX MNXR55976

7. UDP-N-acetyl-D-mannosamine oxidoreductase, EC 1.1.1.336
   H2O + 2 NAD+ + UDP-N-acetyl-D-mannosamine => 3 H+ + 2 NADH + UDP-N-acetyl-D-mannosaminouronate  (cytosol)
   Genes: WCG_RS17205 or WP_000006608.1
   MetaNetX MNXR55975

8. UDP-N-acetyl-D-glucosamine 2-epimerase (Hydrolysis), EC 3.2.1.183, 5.1.3.14, 5.1.3.7
   H2O + UDP-N-acetyl-alpha-D-glucosamine(2-) <=> N-acetyl-D-mannosamine + H+ + UDP  (cytosol)
   Genes: WP_000866670.1 or WCG_RS17210
   KEGG R00414; MetaNetX MNXR105025

9. N-Acetyl-D-mannosamine 6-phosphate hydrolase
   N-acetyl-D-mannosamine + phosphate <=> N-acetyl-D-mannosamine 6-phosphate(2-) + H2O  (cytosol)
   Genes: WP_001296149.1

10. UDP-N-Acetylglucosamine 4-Epimerase, EC 5.1.3.7
   UDP-N-acetyl-alpha-D-glucosamine(2-) <=> UDP-N-acetyl-D-galactosamine(2-)  (cytosol)
   Genes: WCG_RS10245 or (WP_001265440.1 or WCG_RS10245)
   MetaNetX MNXR55978

11. UDP-N-acetylglucosamine acyltransferase, EC 2.3.1.129
   (R)-3-Hydroxytetradecanoyl-[acyl-carrier protein] + UDP-N-acetyl-alpha-D-glucosamine(2-) <=> acyl carrier protein + UDP-3-O-(3-hydroxytetradecanoyl)-N-acetylglucosamine  (cytosol)
   Genes: WCG_RS12940 or WP_000565966.1
   MetaNetX MNXR38095

12. UDP-N-acetylglucosamine 1-carboxyvinyltransferase (EC 2.5.1.7)
   Phosphoenolpyruvate + UDP-N-acetyl-alpha-D-glucosamine(2-) <=> phosphate + UDP-N-acetyl-3-O-(1-carboxyvinyl)-D-glucosamine  (cytosol)
   Genes: WCG_RS20420 or WP_000357259.1
   MetaNetX MNXR55980

13. N-Acetylglucosamine-6-Phosphate Deacetylase, EC 3.5.1.25
   N-acetyl-D-glucosamine 6-phosphate(2-) + H2O => Acetate + D-Glucosamine 6-phosphate  (cytosol)
   Genes: WP_000271154.1 or WP_001296436.1 or WCG_RS10675
   Rhea 22939; KEGG R02059; MetaNetX MNXR95528

14. Glucosamine-6-Phosphate Deaminase, EC 3.5.99.6
   D-Glucosamine 6-phosphate + H2O => D-Fructose 6-phosphate + Ammonium  (cytosol)
   Genes: WP_000766877.1 or WCG_RS10670 or WP_001237072.1
   Rhea 12175; KEGG R00765; MetaNetX MNXR99905

15. Glutamine-Fructose-6-Phosphate Transaminase, EC 2.6.1.16
   D-Fructose 6-phosphate + L-glutamine => D-Glucosamine 6-phosphate + L-glutamate  (cytosol)
   Genes: 1169327.3.1499.peg
   MetaNetX MNXR100107

16. Hexosaminidase, EC 3.2.1.52
   N,N-diacetylchitobiose + H2O <=> 2 N-acetyl-D-glucosamine  (cytosol)
   Genes: WP_000529298.1
   MetaNetX MNXR5635

17. UDPglucosamine 4-epimerase
   UDP-glucosamine <=> UDP-galactosamine  (cytosol)
   Genes: WP_001265440.1 or WCG_RS10245

18. Hexokinase (D-Glucosamine:ATP), EC 2.7.1.1, 2.7.1.8
   ATP + D-Glucosamine => ADP + D-Glucosamine 6-phosphate + H+  (cytosol)
   Genes: WCG_RS02170 or WP_001207098.1
   Rhea 10951; KEGG R01961; MetaNetX MNXR100613